One subsystem of GCA_013393365.1 (dienerlab/2026_strain_course), a genome-scale metabolic model of an organism or community that the file does not name: 5 reactions and 1 gene.

1. Benzaldehyde:NAD+ oxidoreductase, EC 1.2.1.29
   H2O + NAD + Benzaldehyde <-> 2 H+ + NADH + Benzoate  (cytosol)
   Genes: AP022321_1_1345

2. Gentisate aldehyde:NAD+ oxidoreductase, EC 1.2.1.29
   H2O + NAD + Gentisate aldehyde <-> 2 H+ + NADH + Gentisate  (cytosol)
   Genes: AP022321_1_1345

3. 4-Hydroxyphenylacetaldehyde:NAD+ oxidoreductase, EC 1.2.1.29
   H2O + NAD + 4-Hydroxyphenylacetaldehyde <-> 2 H+ + NADH + 4-Hydroxyphenylacetate  (cytosol)
   Genes: AP022321_1_1345

4. 3,4-Dihydroxyphenylacetaldehyde:NAD+ oxidoreductase, EC 1.2.1.3
   H2O + NAD + Protocatechuatealdehyde <-> 2 H+ + NADH + Homoprotocatechuate  (cytosol)
   Genes: AP022321_1_1345

5. p-cumic aldehyde:NAD+ oxidoreductase, EC 1.2.1.29
   H2O + NAD + Cuminaldehyde <-> 2 H+ + NADH + p-Cumate  (cytosol)
   Genes: AP022321_1_1345

Subsystem: 4-nitrotoluene degradation I